Path2Models BMID000000140788: Nicotinate and nicotinamide metabolism
Organism: Kytococcus sedentarius (strain ATCC 14392 / DSM 20547 / CCM 314 / 541)
36 reactions and 22 genes.
The model assigns no subsystems; reactions are grouped by the KEGG pathway of their KEGG reaction, so a group may be only a fragment of its pathway. Arrows are two-way because the pipeline did not curate directions.

- H(+) + hydrogen peroxide + Iminoaspartate ⇌ dioxygen + L-aspartate(1-) in the intracellular. L-aspartate:oxygen oxidoreductase (EC 1.4.3.16), encoded by Ksed_23160 or MetaCyc_GI4L_2304_MONOMER.
- H(+) + H(+) + Iminoaspartate + NADPH ⇌ L-aspartate(1-) + NADP(+) in the intracellular. L-aspartate:NADP+ oxidoreductase (deaminating) (EC 1.4.1.21), encoded by Ksed_23160.
- H(+) + H(+) + NADH(2-) + Iminoaspartate ⇌ L-aspartate(1-) + NAD(+) in the intracellular. L-aspartate:NAD+ oxidoreductase (deaminating) (EC 1.4.1.21), encoded by Ksed_23160.
- H(+) + diphosphate(3-) + AMP + NAD(+) ⇌ NH4(+) + ATP + deamido-NAD(2-) in the intracellular. deamido-NAD+:ammonia ligase (AMP-forming) (EC 6.3.1.5, 6.3.5.1), encoded by Ksed_03120 or MetaCyc_GI4L_309_MONOMER.
- H2O + deamido-NAD(2-) ⇌ 2 H(+) + AMP + nicotinate beta-D-ribonucleotide in the intracellular. Deamino-NAD+ nucleotidohydrolase (EC 3.6.1.22, 3.6.1.9), encoded by Ksed_19160.
- 2 H(+) + 5-phosphoribosyl diphosphate + quinolinate(2-) ⇌ diphosphate(3-) + CO(2) + nicotinate beta-D-ribonucleotide in the intracellular. Nicotinate-nucleotide:pyrophosphate phosphoribosyltransferase (carboxylating) (EC 2.4.2.19), encoded by Ksed_23150 or MetaCyc_GI4L_2303_MONOMER.
- nicotinate beta-D-ribonucleotide + H2O ⇌ beta-D-ribosylnicotinate + phosphate in the intracellular. Nicotinate D-ribonucleotide phosphohydrolase (EC 3.1.3.5), encoded by Ksed_07100.
- H(+) + nicotinate + alpha-D-ribose 1-phosphate(2-) ⇌ beta-D-ribosylnicotinate + phosphate in the intracellular. Nicotinate D-ribonucleoside:orthophosphate ribosyltransferase (EC 2.4.2.1), encoded by Ksed_08170 or Ksed_10970.
- H(+) + nicotinate beta-D-ribonucleotide + ATP ⇌ diphosphate(3-) + deamido-NAD(2-) in the intracellular. ATP:nicotinamide-nucleotide adenylyltransferase (EC 2.7.7.1, 2.7.7.18), encoded by Ksed_11580 or MetaCyc_GI4L_1153_MONOMER.
- H2O + ATP + deamido-NAD(2-) + L-glutamine zwitterion ⇌ H(+) + diphosphate(3-) + AMP + NAD(+) + L-glutamate in the intracellular. Deamido-NAD+:L-glutamine amido-ligase (AMP-forming) (EC 6.3.1.5, 6.3.5.1), encoded by Ksed_03120 or MetaCyc_GI4L_309_MONOMER.
- H2O + NAD(+) ⇌ 2 H(+) + AMP + beta-nicotinamide D-ribonucleotide in the intracellular. NAD+ phosphohydrolase (EC 3.6.1.22, 3.6.1.9, 6.5.1.2), encoded by Ksed_19160 or MetaCyc_GI4L_1908_MONOMER or MetaCyc_GI4L_706_MONOMER.
- H(+) + ATP + beta-nicotinamide D-ribonucleotide ⇌ diphosphate(3-) + NAD(+) in the intracellular. ATP:nicotinamide-nucleotide adenylyltransferase (EC 2.7.7.1, 2.7.7.18), encoded by Ksed_11580.
- H(+) + NADP(+) + ADP ⇌ ATP + NAD(+) in the intracellular. ATP:NAD+ 2'-phosphotransferase (EC 2.7.1.23), encoded by Ksed_12380.
- NADPH + NAD(+) ⇌ NADH(2-) + NADP(+) in the intracellular. NADPH:NAD+ oxidoreductase (EC 1.6.1.1, 1.6.1.2), encoded by Ksed_12380.
- 2 H(+) + 2 NADH(2-) + dioxygen + 4-(6-hydroxypyridin-3-yl)-4-oxobutanoate ⇌ 4-oxobutanoate + H2O + 2 NAD(+) + pyridine-2,5-diol in the intracellular. 6-hydroxy-3-succinoylpyridine hydrolase (EC 1.14.13.163, 3.7.1.-), no gene assigned.
- H(+) + N-formylmaleamate ⇌ dioxygen + pyridine-2,5-diol in the intracellular. 2,5-dihydroxypyridine:oxygen 5,6-oxidoreductase (EC 1.13.11.9), no gene assigned.
- H2O + dioxygen + 4-(methylamino)butyrate ⇌ 4-aminobutanoate + hydrogen peroxide + formaldehyde in the intracellular. 4-methylaminobutyrate oxidase (demethylating) (EC 1.5.3.19), no gene assigned.
- H2O + dioxygen + 4-(methylamino)butyrate ⇌ 4-oxobutanoate + hydrogen peroxide + methylammonium in the intracellular. 4-methylaminobutanoate methylamidohydrolase (EC 1.5.3.21), no gene assigned.
- H(+) + H2O + 6,3-dihydroxy-2-pyridinone + NAD(+) ⇌ H(+) + NADH(2-) + pyridine-2,6-diol + dioxygen in the intracellular. 2,6-dihydroxypyridine,NADH:oxygen oxidoreductase (3-hydroxylating) (EC 1.14.13.10), no gene assigned.
- H2O + 2,6-dihydroxypseudooxynicotine ⇌ H(+) + pyridine-2,6-diol + 4-(methylamino)butyrate in the intracellular. 2,6-dihydroxypseudooxynicotinehydrolase (EC 3.7.1.-, 3.7.1.19), no gene assigned.
- H2O + (R)-6-hydroxynicotinium + dioxygen ⇌ 6-hydroxypseudooxynicotine + hydrogen peroxide in the intracellular. (R)-6-hydroxynicotine:oxygen oxidoreductase (EC 1.5.3.6), no gene assigned.
- AH2 + 2,6-dihydroxypseudooxynicotine ⇌ 6-hydroxypseudooxynicotine + H2O + an oxidized electron acceptor in the intracellular. 6-hydroxypseudooxynicotinemonooxygenase (EC 1.14.18.-, 1.5.99.14), no gene assigned.
- (S)-6-hydroxynicotinium(1+) + H2O + dioxygen ⇌ 6-hydroxypseudooxynicotine + hydrogen peroxide in the intracellular. (S)-6-Hydroxynicotine:oxygen oxidoreductase (EC 1.5.3.5), no gene assigned.
- H2O + NADP(+) ⇌ NAD(+) + phosphate in the intracellular. NADP+ 2'-phosphohydrolase (EC 3.1.3.-), no gene assigned.
- H2O + NAD(+) ⇌ H(+) + nicotinamide + ADP-D-ribose in the intracellular. NAD nucleosidase, mitochondrial (EC 3.2.2.5, 3.2.2.6, 3.5.1.-), no gene assigned.
- H2O + nicotinamide ⇌ NH4(+) + nicotinate in the intracellular. Nicotinamide amidohydrolase (EC 3.5.1.19), encoded by Ksed_10680 or MetaCyc_GI4L_2326_MONOMER.
- H(+) + nicotinate + 5-phosphoribosyl diphosphate ⇌ diphosphate(3-) + nicotinate beta-D-ribonucleotide in the intracellular. Nicotinate D-ribonucleotide:diphosphate phosphoribosyltransferase (EC 2.4.2.11), encoded by Ksed_10690 or MetaCyc_GI4L_1064_MONOMER.
- H2O + beta-nicotinamide D-ribonucleotide ⇌ NH4(+) + nicotinate beta-D-ribonucleotide in the intracellular. Nicotinamide-D-ribonucleotide amidohydrolase (EC 3.5.1.42), encoded by MetaCyc_GI4L_1790_MONOMER.
- H2O + maleamate ⇌ maleate(2-) + NH4(+) in the intracellular. maleamate amidohydrolase (EC 3.5.1.107), no gene assigned.
- fumarate(2-) ⇌ maleate(2-) in the intracellular. Maleate cis-trans-isomerase (EC 5.2.1.1), no gene assigned.
- H(+) + nicotinamide + alpha-D-ribose 1-phosphate(2-) ⇌ beta-nicotinamide D-riboside + phosphate in the intracellular. N-Ribosylnicotinamide:orthophosphate ribosyltransferase (EC 2.4.2.1), encoded by Ksed_08170 or Ksed_10970.
- H2O + beta-nicotinamide D-ribonucleotide ⇌ beta-nicotinamide D-riboside + phosphate in the intracellular. Nicotinamide ribonucleotide phosphohydrolase (EC 3.1.3.5), encoded by Ksed_07100 or MetaCyc_GI4L_706_MONOMER.
- H2O + beta-nicotinamide D-ribonucleotide ⇌ H(+) + nicotinamide + D-ribose 5-phosphate in the intracellular. Nicotinamide D-ribonucleotide phosphoribohydrolase (EC 3.2.2.14), no gene assigned.
- 3 H(+) + NADPH + Blue pigment ⇌ H(+) + NADP(+) + nicotine blue leuco form in the intracellular. 3,3'-bipyridine-2,2',5,5',6,6'-hexol:NADP+ 11-oxidoreductase (EC 1.1.1.328), no gene assigned.
- Iminoaspartate + glycerone phosphate ⇌ 2 H2O + quinolinate(2-) + phosphate in the intracellular. glycerone phosphate:iminosuccinate alkyltransferase (cyclizing) (EC 2.5.1.72), encoded by Ksed_23170 or MetaCyc_GI4L_2305_MONOMER.
- H2O + N-formylmaleamate ⇌ H(+) + formate + maleamate in the intracellular. N-formylmaleamic acid amidohydrolase (EC 3.5.1.106), no gene assigned.

Genes: Ksed_19160, Ksed_23160, MetaCyc_GI4L_2304_MONOMER, Ksed_23170, MetaCyc_GI4L_2305_MONOMER, Ksed_23150, MetaCyc_GI4L_2303_MONOMER, Ksed_07100, Ksed_08170, Ksed_10970, Ksed_11580, MetaCyc_GI4L_1153_MONOMER, Ksed_03120, MetaCyc_GI4L_309_MONOMER, Ksed_10690, MetaCyc_GI4L_1064_MONOMER, Ksed_10680, MetaCyc_GI4L_2326_MONOMER, MetaCyc_GI4L_1908_MONOMER, MetaCyc_GI4L_706_MONOMER, Ksed_12380, MetaCyc_GI4L_1790_MONOMER